One subsystem of Veillonella sp. 3_1_44 (cgj-tang/MAMBO_MCMC_run), a genome-scale metabolic model of Veillonella sp.: 7 reactions and 6 genes.
The model file names no subsystems; reactions are grouped by the subsystem or pathway that their identifiers have in BiGG, VMH, KEGG or MetaCyc, so a group may be only a fragment of its pathway.

1. O-acetylhomoserine (thiol)-lyase, EC 2.5.1.49
   O-Acetyl-L-homoserine + Hydrogen sulfide -> acetate + H+ + L-homocysteine  (cytosol)
   Genes: 457416.3.peg.1492

2. homocysteine S-methyltransferase, EC 2.1.1.10
   S-Adenosyl-L-methionine + L-homocysteine -> S-Adenosyl-L-homocysteine + H+ + L-methionine  (cytosol)
   Genes: 457416.3.peg.1578

3. methionine adenosyltransferase, EC 1.1.1.40
   ATP + H2O + L-methionine -> S-Adenosyl-L-methionine + phosphate + Diphosphate  (cytosol)
   Genes: 0000000.0.peg.236

4. homoserine O-succinyltransferase, EC 2.3.1.46
   L-homoserine + Succinyl-CoA -> CoA + O-Succinyl-L-homoserine  (cytosol)
   Genes: 0000000.0.peg.1491

5. O-succinylhomoserine lyase (H2S), irreversible, EC 4.2.99.9
   Hydrogen sulfide + O-Succinyl-L-homoserine -> H+ + L-homocysteine + Succinate  (cytosol)
   Genes: 457416.3.peg.1489

6. O-succinylhomoserine lyase (elimination), reversible, EC 4.2.99.9
   H2O + O-Succinyl-L-homoserine <-> 2-Oxobutanoate + H+ + Ammonium + Succinate  (cytosol)
   Genes: 0000000.0.peg.1489

7. O-Acetyl-L-homoserine succinate-lyase (adding cysteine), EC 2.5.1.48
   O-Acetyl-L-homoserine + L-cysteine -> acetate + L-cystathionine + H+  (cytosol)
   Genes: 457416.3.peg.1489

Genes: 457416.3.peg.1492, 457416.3.peg.1578, 0000000.0.peg.1491, 0000000.0.peg.236, 457416.3.peg.1489, 0000000.0.peg.1489

Subsystem: Methionine Metabolism